One subsystem of AGORA 1.03 Microbacterium gubbeenense DSM 15944, a genome-scale metabolic model of Microbacterium gubbeenense DSM 15944: 15 reactions and 19 genes.

1. ATP phosphoribosyltransferase, EC 2.4.2.17
   ATP + 5-Phospho-alpha-D-ribose 1-diphosphate → Diphosphate + 1-(5-Phosphoribosyl)-ATP  (cytosol)
   Genes: g.207197.CDS.259

2. phosphoribosyl-ATP pyrophosphatase, EC 3.6.1.31
   H2O + 1-(5-Phosphoribosyl)-ATP → H+ + Diphosphate + 1-(5-Phosphoribosyl)-AMP  (cytosol)
   Genes: g.207197.CDS.117 and g.207197.CDS.683

3. phosphoribosyl-AMP cyclohydrolase, EC 3.5.4.19
   H2O + 1-(5-Phosphoribosyl)-AMP → 1-(5-Phosphoribosyl)-5-[(5-phosphoribosylamino)methylideneamino]imidazole-4-carboxamide  (cytosol)
   Genes: g.207197.CDS.683 and g.207197.CDS.117

4. 1-(5-phosphoribosyl)-5-[(5-phosphoribosylamino)methylideneamino)imidazole-4-carboxamide isomerase, EC 5.3.1.16
   1-(5-Phosphoribosyl)-5-[(5-phosphoribosylamino)methylideneamino]imidazole-4-carboxamide ⇌ 5-[(5-phospho-1-deoxyribulos-1-ylamino)methylideneamino]-1-(5-phosphoribosyl)imidazole-4-carboxamide  (cytosol)
   Genes: g.207197.CDS.960

5. Imidazole-glycerol-3-phosphate synthase, EC 2.4.2.-, 4.1.3.-, 4.3.2.
   L-glutamine + 5-[(5-phospho-1-deoxyribulos-1-ylamino)methylideneamino]-1-(5-phosphoribosyl)imidazole-4-carboxamide → 5-Amino-1-(5-Phospho-D-ribosyl)imidazole-4-carboxamide + D-erythro-1-(Imidazol-4-yl)glycerol 3-phosphate + L-glutamate(1-) + H+  (cytosol)
   Genes: g.207197.CDS.567 and g.207197.CDS.602

6. imidazoleglycerol-phosphate dehydratase, EC 4.2.1.19
   D-erythro-1-(Imidazol-4-yl)glycerol 3-phosphate → H2O + 3-(Imidazol-4-yl)-2-oxopropyl phosphate  (cytosol)
   Genes: g.207197.CDS.609

7. Histidinol-phosphate aminotransferase (EC 2.6.1.9)
   2-Oxoglutarate + L-Histidinol phosphate ⇌ L-glutamate(1-) + 3-(Imidazol-4-yl)-2-oxopropyl phosphate  (cytosol)
   Genes: (g.207197.CDS.745 or g.207197.CDS.490) and (g.207197.CDS.490 or g.207197.CDS.2631)

8. histidinol-phosphatase, EC 3.1.3.15
   H2O + L-Histidinol phosphate → L-Histidinol + phosphate  (cytosol)
   Genes: g.207197.CDS.873

9. histidinol dehydrogenase, EC 1.1.1.23
   H2O + L-Histidinol + 2 NAD+ → 3 H+ + L-histidine + 2 NADH  (cytosol)
   Genes: g.207197.CDS.442

10. L-histidinol:NAD+ oxidoreductase
   L-Histidinol + NAD+ ⇌ H+ + L-Histidinal + NADH  (cytosol)
   Genes: g.207197.CDS.442 or g.207197.CDS.442

11. L-histidinal:NAD+ oxidoreductase
   H2O + L-Histidinal + NAD+ → 2 H+ + L-histidine + NADH  (cytosol)
   Genes: g.207197.CDS.442 or g.207197.CDS.442

12. Imidazole Acetaldeyde Dehydrogenase, EC 1.2.1.3
   H2O + imidazole-4-acetaldehyde + NAD+ → 2 H+ + imidazol-4-ylacetate + NADH  (cytosol)
   Genes: g.207197.CDS.2206 or g.207197.CDS.2134 or g.207197.CDS.1196

13. Urocanase, EC 4.2.1.49
   H2O + Urocanate → 4-Imidazolone-5-propanoate  (cytosol)
   Genes: g.207197.CDS.588 or g.207197.CDS.816

14. Imidazolonepropionase, EC 3.5.2, 3.5.2.7
   4-Imidazolone-5-propanoate + H2O → N-Formimidoyl-L-glutamate + H+  (cytosol)
   Genes: g.207197.CDS.1458

15. formimidoylglutamase, EC 3.5.3.8
   N-Formimidoyl-L-glutamate + H2O + H+ → Formamide + L-glutamate(1-)  (cytosol)
   Genes: g.207197.CDS.186

Subsystem: Histidine metabolism